SRR9220210.asm1 (Gibbons-Lab/2021_microbiome_course_data): Glycerolipid metabolism
Organism: an organism or community that the file does not name
3 reactions and 6 genes.
The model file names no subsystems; reactions are grouped by the subsystem or pathway that their identifiers have in BiGG, VMH, KEGG or MetaCyc, so a group may be only a fragment of its pathway.

reaction | equation | compartment | EC | gene rule | PMID
ALCD19y: Alcohol dehydrogenase  glycerol  NADP | D-Glyceraldehyde + H+ + NADPH <=> Glycerol + NADP+ | cytosol | 1.1.1.2, 1.1.1.21, 1.1.1.372, 1.1.1.72 | k141_157_30 or k141_179_32 or k141_73_25 or k141_90_11 | -
DHAK: Dihydroxyacetone kinase | ATP + Dihydroxyacetone => ADP + Dihydroxyacetone phosphate + H+ | cytosol | 2.7.1.29 | k141_75_34 | -
GLYALDDr: D-Glyceraldehyde dehydrogenase | D-Glyceraldehyde + H2O + NAD+ => (R)-Glycerate + 2 H+ + NADH | cytosol | 1.2.1.3 | k141_165_20 | -

Genes: k141_157_30, k141_179_32, k141_73_25, k141_90_11, k141_75_34, k141_165_20